One subsystem of AGORA2 Staphylococcus epidermidis NIH04008, a genome-scale metabolic model of Staphylococcus epidermidis NIH04008, version 2.01: 8 reactions and 15 genes.

- 4-Aminobutanal + Water + Nicotinamide adenine dinucleotide → 4-Aminobutanoate + 2 proton + Nicotinamide adenine dinucleotide - reduced in the cytosol. Aminobutyraldehyde Dehydrogenase (EC 1.2.1.-, 1.2.1.19, 1.2.1.3), encoded by (HMPREF9972_RS12680 or EQW00_RS04095 or EQW00_RS04705 or WP_001831598.1 or HMPREF9972_RS11430 or WP_002456688.1) or (EQW00_RS07295 or HMPREF9972_RS07325). Rhea 19108; KEGG R02549; MetaNetX MNXR95191.
- 4-Aminobutanal + Water + Nicotinamide adenine dinucleotide phosphate ⇌ 4-Aminobutanoate + 2 proton + Nicotinamide adenine dinucleotide phosphate - reduced in the cytosol. 4-Aminobutyraldehyde:nad[c]+ oxidoreductase (EC 1.2.1.3), encoded by HMPREF9972_RS11430 or WP_002456688.1 or EQW00_RS04705 or WP_001831598.1 or EQW00_RS04095 or HMPREF9972_RS12680. MetaNetX MNXR14923.
- L-aspartate + proton → beta-alanine + Carbon dioxide in the cytosol. Aspartate 1-Decarboxylase (EC 4.1.1.11, 4.1.1.15), encoded by 979222.3.1115.peg. Rhea 19500; KEGG R00489; MetaNetX MNXR96077.
- beta-alanine + Pyruvate ⇌ L-alanine + 3-oxopropanoate in the cytosol. B-alanine-pyruvate aminotransferase (EC 2.6.1.18), encoded by dat. MetaNetX MNXR738.
- beta-Alanopine + Water + Nicotinamide adenine dinucleotide ⇌ beta-alanine + proton + Nicotinamide adenine dinucleotide - reduced + Pyruvate in the cytosol. N-(D-1-carboxyethyl)-beta-alanine:NAD+ oxidoreductase(beta-alanine-forming), encoded by HMPREF9972_RS13455.
- Water + N-Acetyl-beta-alanine ⇌ Acetate + beta-alanine in the cytosol. N-Acetyl-beta-alanine amidohydrolase, encoded by HMPREF9972_RS01050 or nagA.
- beta-Alanyl-CoA ⇌ proton + Ammonium + acryloyl-CoA(4-) in the cytosol. beta-Alanyl-CoA cmmonia-lyase, encoded by HMPREF9972_RS12085 or WP_001831901.1.
- beta-Aminopropion aldehyde + Water + Nicotinamide adenine dinucleotide → beta-alanine + 2 proton + Nicotinamide adenine dinucleotide - reduced in the cytosol. Beta-Aminopropion Aldehyde:NAD+ Oxidoreductase, encoded by EQW00_RS04095 or HMPREF9972_RS12680 or WP_002456688.1 or HMPREF9972_RS11430 or WP_001831598.1 or EQW00_RS04705. MetaNetX MNXR95891.

Subsystem: Beta-alanine metabolism